Terpenoid backbone biosynthesis in Ehrlichia chaffeensis str. Jax
Subsystem of 1249652.3 (emmamglass/PATHGENN), a genome-scale metabolic model of Ehrlichia chaffeensis str. Jax. It holds 9 reactions and 8 genes.
The model file names no subsystems; reactions are grouped by the subsystem or pathway that their identifiers have in BiGG, VMH, KEGG or MetaCyc, so a group may be only a fragment of its pathway.
The model names genes by KEGG entries, such as ech:ECH_0156. These are probably homologs, not this organism's own genes.

reaction | equation | compartment | EC | gene rule | PMID
2-C-methyl-D-erythritol 2,4-cyclodiphosphate synthase | 2-C-methyl-D-erythritol2-4-cyclodiphosphate + CMP → 2-phospho-4--cytidine5-diphospho-2-C-methyl-D-erythritol | cytosol | 4.6.1.12 | ech:ECH_0156 | -
Cdp-Me Kinase | 4--cytidine5-diphospho-2-C-methyl-D-erythritol + ATP ⇌ ADP + H+ + 2-phospho-4--cytidine5-diphospho-2-C-methyl-D-erythritol | cytosol | 2.7.1.148 | ech:ECH_0757 | -
(E)-4-hydroxy-3-methylbut-2-en-1-yl-diphosphate:oxidized ferredoxin | 2 H+ + 2-C-methyl-D-erythritol2-4-cyclodiphosphate + 2 Reducedferredoxin ⇌ H2O + 1-Hydroxy-2-methyl-2-butenyl 4-diphosphate + 2 Oxidizedferredoxin | cytosol | 1.17.7.1 | echj:ECHJAX_0566 | -
(E)-4-hydroxy-3-methylbut-2-en-1-yl diphosphate reductase | 1-Hydroxy-2-methyl-2-butenyl 4-diphosphate + NADH + H+ → H2O + NAD + DMAPP | cytosol | 1.17.1.2 | ech:ECH_0502 or sth:STH1670 | -
(2E,6E)-farnesyl diphosphate synthetase | DMAPP + Isopentenyldiphosphate → PPi + H+ + Geranyldiphosphate | cytosol | 2.5.1.1 | ech:ECH_0455 | -
(2E,6E)-farnesyl diphosphate synthase | Isopentenyldiphosphate + Geranyldiphosphate → PPi + H+ + Farnesyldiphosphate | cytosol | 2.5.1.10 | ech:ECH_0455 | -
(2E,6E)-Farnesyl-Diphosphate:Isopentenyl-Diphosphate Farnesyltranstransferase (Adding 5 Isopentenyl Units) | 5 Isopentenyldiphosphate + Farnesyldiphosphate → Farnesylfarnesylgeraniol + 5 PPi + 5 H+ | cytosol | 2.5.1.90 | ech:ECH_0088 | -
(E)-4-hydroxy-3-methylbut-2-en-1-yl diphosphate reductase | NADPH + H+ + 1-Hydroxy-2-methyl-2-butenyl 4-diphosphate → H2O + NADP + Isopentenyldiphosphate | cytosol | 1.17.1.2 | ech:ECH_0502 or sth:STH1670 | -
1-Deoxy-D-xylulose-5-phosphate isomeroreductase | 2-C-methyl-D-erythritol4-phosphate + NADP ⇌ NADPH + H+ + 1-deoxy-D-xylulose5-phosphate | cytosol | 1.1.1.267 | echa:ECHHL_0489 | -

Genes: ech:ECH_0455, ech:ECH_0502, sth:STH1670, ech:ECH_0156, ech:ECH_0757, ech:ECH_0088, echj:ECHJAX_0566, echa:ECHHL_0489